# Cardiolipin Biosynthesis CL(16:0/22:5(7Z,10Z,13Z,16Z,19Z)/20:4(5Z,8Z,11Z,14Z)/14:0) (SMP0208082)

Organism: Homo sapiens
Category: Metabolite Pathway / Metabolic

## Reactions among these elements
1. Dihydroxyacetone phosphate + NADH => Glycerol 3-phosphate + NAD; enzyme: Glycerol-3-phosphate dehydrogenase [NAD(+)], cytoplasmic (GPD1)
2. LysoPA(16:0/0:0) + Clupanodonoyl-CoA => PA(16:0/22:5(7Z,10Z,13Z,16Z,19Z)) + Coenzyme A; enzyme: 1-Acyl-sn-glycerol-3-phosphate acyltransferase epsilon (AGPAT5)
3. Cytidine triphosphate + PA(16:0/22:5(7Z,10Z,13Z,16Z,19Z)) => Pyrophosphate + CDP-DG(16:0/22:5(7Z,10Z,13Z,16Z,19Z)); enzyme: Phosphatidate cytidylyltransferase 2 (CDS2)
4. CDP-DG(16:0/22:5(7Z,10Z,13Z,16Z,19Z)) + Glycerol 3-phosphate => PGP(16:0/22:5(7Z,10Z,13Z,16Z,19Z)) + Cytidine monophosphate; enzyme: CDP-diacylglycerol--glycerol-3-phosphate 3-phosphatidyltransferase, mitochondrial (PGS1)

## Proteins
Glycerol-3-phosphate dehydrogenase [NAD(+)], cytoplasmic (GPD1, P21695); 1-Acyl-sn-glycerol-3-phosphate acyltransferase epsilon (AGPAT5, Q9NUQ2); Phosphatidate cytidylyltransferase 2 (CDS2, O95674); CDP-diacylglycerol--glycerol-3-phosphate 3-phosphatidyltransferase, mitochondrial (PGS1, Q32NB8); Phosphatidylglycerophosphatase and protein-tyrosine phosphatase 1 (PTPMT1, Q8WUK0); Cardiolipin synthase (CRLS1, Q9UJA2); Glycerol-3-phosphate acyltransferase

## Genes in the diagram
GPAM

## Metabolites
CDP-DG(16:0/22:5(7Z,10Z,13Z,16Z,19Z)); Clupanodonoyl-CoA; Coenzyme A; Cytidine monophosphate; Cytidine triphosphate; Dihydroxyacetone phosphate; Glycerol 3-phosphate; Hydrogen Ion; LysoPA(16:0/0:0); NAD; NADH; PA(16:0/22:5(7Z,10Z,13Z,16Z,19Z)); PG(16:0/16:0); PGP(16:0/22:5(7Z,10Z,13Z,16Z,19Z)); Phosphate; Pyrophosphate; Water

## Summary
Cardiolipin (CL) is an important component of the inner mitochondrial membrane where it constitutes about 20% of the total lipid composition. It is essential for the optimal function of numerous enzymes that are involved in mitochondrial energy metabolism (Wikipedia). Cardiolipin biosynthesis occurs mainly in the mitochondria, but there also exists an alternative synthesis route for CDP-diacylglycerol that takes place in the endoplasmic reticulum. This second route may supplement this pathway. All membrane-localized enzymes are coloured dark green in the image. First, dihydroxyacetone phosphate (or glycerone phosphate) from glycolysis is used by the cytosolic enzyme glycerol-3-phosphate dehydrogenase [NAD(+)] to synthesize sn-glycerol 3-phosphate. Second, the mitochondrial outer membrane enzyme glycerol-3-phosphate acyltransferase esterifies an acyl-group to the sn-1 position of sn-glycerol 3-phosphate to form 1-acyl-sn-glycerol 3-phosphate (lysophosphatidic acid or LPA). Third, the enzyme 1-acyl-sn-glycerol-3-phosphate acyltransferase converts LPA into phosphatidic acid (PA or 1,2-diacyl-sn-glycerol 3-phosphate) by esterifying an acyl-group to the sn-2 position of the glycerol backbone. PA is then transferred to the inner mitochondrial membrane to continue cardiolipin synthesis. Fourth, magnesium-dependent phosphatidate cytidylyltransferase catalyzes the conversion of PA into CDP-diacylglycerol. Fifth, CDP-diacylglycerol--glycerol-3-phosphate 3-phosphatidyltransferase synthesizes phosphatidylglycerophosphate (PGP). Sixth, phosphatidylglycerophosphatase and protein-tyrosine phosphatase dephosphorylates PGP to form phosphatidylglycerol (PG). Last, cardiolipin synthase catalyzes the synthesis of cardiolipin by transferring a phosphatidyl group from a second CDP-diacylglycerol to PG. It requires a divalent metal cation cofactor.

## References
PMID 16678169, PMID 21173190, PMID 22409430, PMID 16460752, PMID 24549054, PMID 7772607, PMID 14702039, PMID 17974005